A KEGG organism pathway
Organism: Streptomyces sp. RPA4-5 (Prokaryotes > Bacteria > Actinomycetota > Streptomyces)
Genes are placed on KEGG's reference pathway by orthology. The organism may not use every step.
Only part of this genome's gene assignments is listed here.

Reaction sequence 1
(1) Sulfate => Adenylyl sulfate. ATP + Sulfate <=> Diphosphate + Adenylyl sulfate (R00529, EC 2.7.7.4). Catalysed by sulfate adenylyltransferase subunit 1: HEP86_31340; sulfate adenylyltransferase subunit 2: cysD (HEP86_31345).
(2) Adenylyl sulfate => 3'-Phosphoadenylyl sulfate. ATP + Adenylyl sulfate <=> ADP + 3'-Phosphoadenylyl sulfate (R00509, EC 2.7.1.25). Catalysed by adenylylsulfate kinase: cysC (HEP86_31350).
(3) 3'-Phosphoadenylyl sulfate => Sulfite. Thioredoxin + 3'-Phosphoadenylyl sulfate <=> Thioredoxin disulfide + Sulfite + Adenosine 3',5'-bisphosphate (R02021, EC 1.8.4.8). Catalysed by phosphoadenosine phosphosulfate reductase: HEP86_31355.
(4) Sulfite => Hydrogen sulfide. Hydrogen sulfide + 3 NADP+ + 3 H2O <=> Sulfite + 3 NADPH + 3 H+ (R00858, EC 1.8.1.2). Catalysed by sulfite reductase (NADPH) flavoprotein alpha-component: HEP86_06820. Alternatively: Hydrogen sulfide + 6 Oxidized ferredoxin + 3 H2O <=> Sulfite + 6 Reduced ferredoxin + 6 H+ (R00859, EC 1.8.7.1). Catalysed by sulfite reductase (ferredoxin): HEP86_31365.

Further reactions
  Hydrogen sulfide => L-Cysteine. O-Acetyl-L-serine + Hydrogen sulfide <=> L-Cysteine + Acetate (R00897, EC 2.5.1.47). Catalysed by cysteine synthase: HEP86_07340.

Other genes on the map
  HEP86_22295: thiosulfate dehydrogenase (quinone) large subunit [K16937; EC 1.8.5.2]
  HEP86_24850: thiosulfate dehydrogenase (quinone) large subunit [K16937; EC 1.8.5.2]

This pathway is Sulfur cycle - Streptomyces sp. RPA4-5.
KEGG pathway srpa01320
Class: Pathway map

Sulfur is one of the six most common chemical elements CHNOPS that constitute living organisms. This map shows a biogeochemical cycle of sulfur compounds and how different microorganisms are responsible for chemical transformations under different environments including atmospheric, hydrospheric and lithospheric environments. Details of chemical reactions and responsible enzymes are shown in map00920 for Sulfur metabolism. Here chemical transformations are represented by KEGG modules, including sulfur reduction from elemental sulfur to hydrogen sulfide by sulfur-reducing bacteria and archaea, sulfide oxidation from hydrogen sulfide to elemental sulfur by sulfur-oxidizing phototrophs, sulfur oxidataion from thiosulfate to sulfate by sulfur-oxidizing chemotrophs, dissimilatory sulfate reduction by sulfate-reducing bacteria and archaea, and assimilatory sulfate reduction by both prokaryotes and eukaryotes excluding animals.

Modules complete in this genome
  Assimilatory sulfate reduction, sulfate => H2S (M00176)
